One subsystem of output (mishakula-group/BioEMMA_article), a genome-scale metabolic model of an organism or community that the file does not name: 7 reactions and 3 genes.

1. Uroporphyrinogen-III carboxy-lyase, EC 4.1.1.37
   4 H+ + UroporphyrinogenIII -> 4 CO2 + CoproporphyrinogenIII  (cytosol)
   Genes: BJKHBEAE_04068

2. Coproporphyrinogen:oxygen oxidoreductase(decarboxylating), EC 1.3.3.3
   2 H+ + O2 + CoproporphyrinogenIII -> 2 H2O + 2 CO2 + ProtoporphyrinogenIX  (cytosol)
   Genes: BJKHBEAE_01271

3. Protoporphyrinogen-IX:oxygen oxidoreductase, EC 1.3.3.4
   3 O2 + 2 ProtoporphyrinogenIX -> 6 H2O + 2 Protoporphyrin  (cytosol)
   Genes: BJKHBEAE_03123

4. protoporphyrinogen oxidase (aerobic), EC 1.3.3.4
   1.5 O2 + ProtoporphyrinogenIX -> 3 H2O + Protoporphyrin  (cytosol)
   Genes: BJKHBEAE_03123

5. protoporphyrinogen oxidase (anaerobic), EC 1.3.3.4
   3 Fumarate + ProtoporphyrinogenIX -> Protoporphyrin + 3 Succinate  (cytosol)
   Genes: BJKHBEAE_03123

6. coproporphyrinogen oxidase, EC 1.3.3.3
   2 H+ + 2 O2 + CoproporphyrinogenIII -> 2 CO2 + 2 H2O2 + ProtoporphyrinogenIX  (cytosol)
   Genes: BJKHBEAE_01271

7. Uroporphyrinogen I carboxy-lyase, EC 4.1.1.37
   4 H+ + UroporphyrinogenI -> 4 CO2 + CoproporphyrinogenI  (cytosol)
   Genes: BJKHBEAE_04068

Subsystem: 3,8-divinyl-chlorophyllide a biosynthesis I (aerobic, light-dependent)